Metabolic pathways - Acinetobacter guillouiae (part 4 of 7)
KEGG pathway agu01100
Organism: Acinetobacter guillouiae (Prokaryotes > Bacteria > other Gammaproteobacteria > Acinetobacter)
Derived from the reference map by orthology, which does not show that the pathway is active here.

[C5 isoprenoid biosynthesis, non-mevalonate pathway (module M00096, partly present)]
5) 2-Phospho-4-(cytidine 5'-diphospho)-2-C-methyl-D-erythritol <=> 2-C-Methyl-D-erythritol 2,4-cyclodiphosphate. 2-Phospho-4-(cytidine 5'-diphospho)-2-C-methyl-D-erythritol <=> 2-C-Methyl-D-erythritol 2,4-cyclodiphosphate + CMP (R05637, EC 4.6.1.12). Catalysed by 2-C-methyl-D-erythritol 2,4-cyclodiphosphate synthase: ispF (AS4_20460).
6) 2-C-Methyl-D-erythritol 2,4-cyclodiphosphate <=> 1-Hydroxy-2-methyl-2-butenyl 4-diphosphate. 2-C-Methyl-D-erythritol 2,4-cyclodiphosphate + 2 Reduced ferredoxin <=> 1-Hydroxy-2-methyl-2-butenyl 4-diphosphate + H2O + 2 Oxidized ferredoxin (R08689, EC 1.17.7.1). Catalysed by (E)-4-hydroxy-3-methylbut-2-enyl-diphosphate synthase: ispG (AS4_38060). Alternatively: 1-Hydroxy-2-methyl-2-butenyl 4-diphosphate + H2O + Oxidized flavodoxin <=> 2-C-Methyl-D-erythritol 2,4-cyclodiphosphate + Reduced flavodoxin (R10859, EC 1.17.7.3). Catalysed by (E)-4-hydroxy-3-methylbut-2-enyl-diphosphate synthase: ispG.
7) 1-Hydroxy-2-methyl-2-butenyl 4-diphosphate <=> Isopentenyl diphosphate. 1-Hydroxy-2-methyl-2-butenyl 4-diphosphate + 2 Reduced ferredoxin + 2 H+ <=> Isopentenyl diphosphate + 2 Oxidized ferredoxin + H2O (R05884, EC 1.17.7.4). Catalysed by 4-hydroxy-3-methylbut-2-en-1-yl diphosphate reductase: ispH (AS4_03370).
8) Isopentenyl diphosphate <=> Dimethylallyl diphosphate. Reaction R01123. No gene is listed for this step.

[Pentose phosphate pathway (Pentose phosphate cycle) (module M00004, partly present)]
1) beta-D-Glucose 6-phosphate <=> D-Glucono-1,5-lactone 6-phosphate. Reaction R02736 or R10907. No gene is listed for this step.
2) D-Glucono-1,5-lactone 6-phosphate <=> 6-Phospho-D-gluconate. Reaction R02035. No gene is listed for this step.
3) 6-Phospho-D-gluconate <=> D-Ribulose 5-phosphate. Reaction R01528 or R10221. No gene is listed for this step.
4) D-Ribulose 5-phosphate <=> D-Xylulose 5-phosphate. Reaction R01529 (rpe), as in step 4 of module M00007.
5) From the product of step 3: D-Ribulose 5-phosphate <=> D-Ribose 5-phosphate. Reaction R01056 (rpiA), as in step 5 of module M00007.
6) D-Ribose 5-phosphate + D-Xylulose 5-phosphate <=> Sedoheptulose 7-phosphate + D-Glyceraldehyde 3-phosphate. Reaction R01641 (tkt), as in step 3 of module M00007.
7) Sedoheptulose 7-phosphate + D-Glyceraldehyde 3-phosphate <=> D-Erythrose 4-phosphate + D-Fructose 6-phosphate. Reaction R08575 (tal), as in step 2 of module M00007.
8) D-Erythrose 4-phosphate + D-Xylulose 5-phosphate <=> D-Fructose 6-phosphate + D-Glyceraldehyde 3-phosphate. Reaction R01067 (tkt), as in step 1 of module M00007.
9) D-Fructose 6-phosphate <=> alpha-D-Glucose 6-phosphate. alpha-D-Glucose 6-phosphate <=> D-Fructose 6-phosphate (R13199, EC 5.3.1.9). Catalysed by glucose-6-phosphate isomerase: pgi (AS4_42410).
10) alpha-D-Glucose 6-phosphate <=> beta-D-Glucose 6-phosphate (R02739, EC 5.3.1.9). Catalysed by glucose-6-phosphate isomerase: pgi.

[NAD biosynthesis, aspartate => quinolinate => NAD (module M00115, partly present)]
1) L-Aspartate <=> Iminoaspartate. L-Aspartate + Oxygen <=> Iminoaspartate + Hydrogen peroxide (R00481, EC 1.4.3.16). Catalysed by L-aspartate oxidase: nadB (AS4_31430). Alternatively: L-Aspartate + NAD+ <=> Iminoaspartate + NADH + H+ (R07410, EC 1.4.1.21). Catalysed by aspartate dehydrogenase: nadX (AS4_33790). Alternatively: L-Aspartate + NADP+ <=> Iminoaspartate + NADPH + H+ (R07407, EC 1.4.1.21). Catalysed by aspartate dehydrogenase: nadX.
2) Iminoaspartate <=> Quinolinate. Quinolinate + 2 H2O + Orthophosphate <=> Iminoaspartate + Glycerone phosphate (R04292, EC 2.5.1.72). Catalysed by quinolinate synthase: nadA (AS4_36490).
3) Quinolinate <=> Nicotinate D-ribonucleotide. Nicotinate D-ribonucleotide + Diphosphate + CO2 <=> Quinolinate + 5-Phospho-alpha-D-ribose 1-diphosphate (R03348, EC 2.4.2.19). Catalysed by nicotinate-nucleotide pyrophosphorylase (carboxylating): nadC (AS4_42690).
4) Nicotinate D-ribonucleotide <=> Deamino-NAD+. ATP + Nicotinate D-ribonucleotide <=> Diphosphate + Deamino-NAD+ (R03005, EC 2.7.7.1). Catalysed by HTH-type transcriptional regulator, transcriptional repressor of NAD biosynthesis genes: nadR (AS4_06140).
5) Deamino-NAD+ <=> NAD+. ATP + Deamino-NAD+ + L-Glutamine + H2O <=> AMP + Diphosphate + NAD+ + L-Glutamate (R00257, EC 6.3.5.1). Catalysed by NAD+ synthase (glutamine-hydrolysing): nadE (AS4_32270).

[Cobalamin biosynthesis, cobyrinate a,c-diamide => cobalamin (module M00122, partly present)]
1) Cob(II)yrinate a,c diamide <=> Adenosyl cobyrinate a,c diamide. 2 ATP + 2 Cob(II)yrinate a,c diamide + [Reduced NADPH---hemoprotein reductase] <=> 2 Triphosphate + 2 Adenosyl cobyrinate a,c diamide + [Oxidized NADPH---hemoprotein reductase] (R12184, EC 2.5.1.17). Catalysed by cob(I)alamin adenosyltransferase: AS4_37700.
2) Adenosyl cobyrinate a,c diamide <=> Adenosyl cobyrinate hexaamide. Reaction R05225. No gene is listed for this step.
3) Adenosyl cobyrinate hexaamide <=> Adenosyl cobinamide. Reaction R07302. No gene is listed for this step.
4) Adenosyl cobinamide <=> Adenosyl cobinamide phosphate. Adenosyl cobinamide + ATP <=> Adenosyl cobinamide phosphate + ADP (R05221, EC 2.7.1.156). Catalysed by adenosylcobinamide kinase / adenosylcobinamide-phosphate guanylyltransferase: cobP (AS4_23010). Alternatively: Adenosyl cobinamide + GTP <=> Adenosyl cobinamide phosphate + GDP (R06558, EC 2.7.1.156). Catalysed by adenosylcobinamide kinase / adenosylcobinamide-phosphate guanylyltransferase: cobP.
5) Adenosyl cobinamide phosphate <=> Adenosine-GDP-cobinamide. Adenosyl cobinamide phosphate + GTP <=> Adenosine-GDP-cobinamide + Diphosphate (R05222, EC 2.7.7.62). Catalysed by adenosylcobinamide kinase / adenosylcobinamide-phosphate guanylyltransferase: cobP.
6) New starting compound: Dimethylbenzimidazole <=> N1-(5-Phospho-alpha-D-ribosyl)-5,6-dimethylbenzimidazole. Nicotinate D-ribonucleotide + Dimethylbenzimidazole <=> Nicotinate + N1-(5-Phospho-alpha-D-ribosyl)-5,6-dimethylbenzimidazole + H+ (R04148, EC 2.4.2.21). Catalysed by nicotinate-nucleotide--dimethylbenzimidazole phosphoribosyltransferase: cobU (AS4_23000).
7) N1-(5-Phospho-alpha-D-ribosyl)-5,6-dimethylbenzimidazole <=> alpha-Ribazole. N1-(5-Phospho-alpha-D-ribosyl)-5,6-dimethylbenzimidazole + H2O <=> alpha-Ribazole + Orthophosphate (R04594, EC 3.1.3.73). Catalysed by alpha-ribazole phosphatase: AS4_22990.
8) Adenosine-GDP-cobinamide + alpha-Ribazole <=> Cobamide coenzyme. Cobamide coenzyme + GMP <=> Adenosine-GDP-cobinamide + alpha-Ribazole (R05223, EC 2.7.8.26). Catalysed by adenosylcobinamide-GDP ribazoletransferase: cobV (AS4_22980).

[Formaldehyde assimilation, serine pathway (module M00346, partly present)]
1) Glycine <=> L-Serine. 5,10-Methylenetetrahydrofolate + Glycine + H2O <=> Tetrahydrofolate + L-Serine (R00945, EC 2.1.2.1). Catalysed by glycine hydroxymethyltransferase: glyA (AS4_13000).
2) L-Serine <=> Hydroxypyruvate. Reaction R00588. No gene is listed for this step.
3) Hydroxypyruvate <=> D-Glycerate. D-Glycerate + NAD+ <=> Hydroxypyruvate + NADH + H+ (R01388, EC 1.1.1.29, 1.1.1.81). Catalysed by glycerate dehydrogenase: hprA (AS4_03860); glyoxylate/hydroxypyruvate/2-ketogluconate reductase: AS4_18820.
4) D-Glycerate <=> 2-Phospho-D-glycerate. D-Glycerate + ATP <=> 2-Phospho-D-glycerate + ADP (R08572, EC 2.7.1.165). Catalysed by glycerate 2-kinase: glxK (AS4_04820).
5) 2-Phospho-D-glycerate <=> Phosphoenolpyruvate. Reaction R00658 (eno), as in step 2 of module M00003.
6) Phosphoenolpyruvate <=> Oxaloacetate. Reaction R00345 (ppc), as in step 3 of module M00173.
7) Oxaloacetate <=> (S)-Malate. Reaction R00342 (mdh), as in step 10 of module M00009.
8) (S)-Malate <=> L-Malyl-CoA. Reaction R01256. No gene is listed for this step.
9) L-Malyl-CoA <=> Glyoxylate. Reaction R00473. No gene is listed for this step.
10) Glyoxylate <=> Glycine. Reaction R00588. No gene is listed for this step.

[De novo pyrimidine biosynthesis, glutamine (+ PRPP) => UMP (module M00051, partly present)]
1) L-Glutamine <=> Carbamoyl phosphate. 2 ATP + L-Glutamine + HCO3- + H2O <=> 2 ADP + Orthophosphate + L-Glutamate + Carbamoyl phosphate (R00575, EC 6.3.5.5). Catalysed by carbamoyl-phosphate synthase large subunit: carB (AS4_32380); carbamoyl-phosphate synthase small subunit: carA (AS4_32370).
2) Carbamoyl phosphate <=> N-Carbamoyl-L-aspartate. Carbamoyl phosphate + L-Aspartate <=> Orthophosphate + N-Carbamoyl-L-aspartate (R01397, EC 2.1.3.2). Catalysed by aspartate carbamoyltransferase catalytic subunit: pyrB (AS4_18360).
3) N-Carbamoyl-L-aspartate <=> (S)-Dihydroorotate. (S)-Dihydroorotate + H2O <=> N-Carbamoyl-L-aspartate (R01993, EC 3.5.2.3). Catalysed by dihydroorotase: pyrC (AS4_10970), AS4_18370, AS4_33070.
4) (S)-Dihydroorotate <=> Orotate. (S)-Dihydroorotate + Quinone <=> Orotate + Hydroquinone (R01868, EC 1.3.5.2). Catalysed by dihydroorotate dehydrogenase: pyrD (AS4_25950).
5) Orotate + 5-Phospho-alpha-D-ribose 1-diphosphate <=> Orotidine 5'-phosphate. Orotidine 5'-phosphate + Diphosphate <=> Orotate + 5-Phospho-alpha-D-ribose 1-diphosphate (R01870, EC 2.4.2.10). Catalysed by orotate phosphoribosyltransferase: pyrE (AS4_01560).
6) Orotidine 5'-phosphate <=> UMP. Orotidine 5'-phosphate <=> UMP + CO2 (R00965, EC 4.1.1.23). Catalysed by orotidine-5'-phosphate decarboxylase: pyrF (AS4_19850).

[Pyridoxal phosphate biosynthesis, erythrose-4P => pyridoxal-P (module M00124, partly present)]
1) D-Erythrose 4-phosphate <=> 4-Phospho-D-erythronate. Reaction R01825. No gene is listed for this step.
2) 4-Phospho-D-erythronate <=> 2-Oxo-3-hydroxy-4-phosphobutanoate. 4-Phospho-D-erythronate + NAD+ <=> 2-Oxo-3-hydroxy-4-phosphobutanoate + NADH + H+ (R04210, EC 1.1.1.290). Catalysed by erythronate-4-phosphate dehydrogenase: pdxB (AS4_30910).
3) 2-Oxo-3-hydroxy-4-phosphobutanoate <=> O-Phospho-4-hydroxy-L-threonine. O-Phospho-4-hydroxy-L-threonine + 2-Oxoglutarate <=> 2-Oxo-3-hydroxy-4-phosphobutanoate + L-Glutamate (R05085, EC 2.6.1.52). Catalysed by phosphoserine aminotransferase: serC.
4) O-Phospho-4-hydroxy-L-threonine <=> 2-Amino-3-oxo-4-phosphonooxybutyrate. O-Phospho-4-hydroxy-L-threonine + NAD+ <=> 2-Amino-3-oxo-4-phosphonooxybutyrate + NADH + H+ (R05681, EC 1.1.1.262). Catalysed by 4-hydroxythreonine-4-phosphate dehydrogenase: pdxA (AS4_07770).
5) 2-Amino-3-oxo-4-phosphonooxybutyrate <=> 3-Amino-2-oxopropyl phosphate. 2-Amino-3-oxo-4-phosphonooxybutyrate <=> 3-Amino-2-oxopropyl phosphate + CO2 (R07406, EC 1.1.1.262). Catalysed by 4-hydroxythreonine-4-phosphate dehydrogenase: pdxA.
6) 3-Amino-2-oxopropyl phosphate <=> Pyridoxine phosphate. 3-Amino-2-oxopropyl phosphate + 1-Deoxy-D-xylulose 5-phosphate <=> Pyridoxine phosphate + Orthophosphate + 2 H2O (R05838, EC 2.6.99.2). Catalysed by pyridoxine 5-phosphate synthase: pdxJ (AS4_31070).
7) Pyridoxine phosphate <=> Pyridoxal phosphate. Pyridoxine phosphate + Oxygen <=> Hydrogen peroxide + Pyridoxal phosphate (R00278, EC 1.4.3.5). Catalysed by pyridoxamine 5'-phosphate oxidase: pdxH (AS4_01790).

[Xylene degradation, xylene => methylbenzoate (module M00537, partly present)]
1) p-Xylene <=> 4-Methylbenzyl alcohol. Reaction R05288. No gene is listed for this step.
2) 4-Methylbenzyl alcohol <=> p-Tolualdehyde. 4-Methylbenzyl alcohol + NAD+ <=> p-Tolualdehyde + NADH + H+ (R05282, EC 1.1.1.90). Catalysed by aryl-alcohol dehydrogenase: areB (AS4_15690), AS4_21670.
3) p-Tolualdehyde <=> Toluate. p-Tolualdehyde + NADP+ + H2O <=> Toluate + NADPH + H+ (R05289, EC 1.2.1.28). Catalysed by benzaldehyde dehydrogenase (NAD): areC (AS4_15680).
4) New starting compound: o-Xylene <=> 2-Methylbenzyl alcohol. Reaction R05442. No gene is listed for this step.
5) 2-Methylbenzyl alcohol <=> 2-Methylbenzaldehyde. 2-Methylbenzyl alcohol + NAD+ <=> 2-Methylbenzaldehyde + NADH + H+ (R05348, EC 1.1.1.90). Catalysed by aryl-alcohol dehydrogenase: areB, AS4_21670.
6) 2-Methylbenzaldehyde <=> o-Toluate. 2-Methylbenzaldehyde + NADP+ + H2O <=> o-Toluate + NADPH + H+ (R05663, EC 1.2.1.28). Catalysed by benzaldehyde dehydrogenase (NAD): areC.
7) New starting compound: m-Xylene <=> 3-Methylbenzyl alcohol. Reaction R05443. No gene is listed for this step.
8) 3-Methylbenzyl alcohol <=> 3-Methylbenzaldehyde. 3-Methylbenzyl alcohol + NAD+ <=> 3-Methylbenzaldehyde + NADH + H+ (R05347, EC 1.1.1.90). Catalysed by aryl-alcohol dehydrogenase: areB, AS4_21670.
9) 3-Methylbenzaldehyde <=> m-Methylbenzoate. 3-Methylbenzaldehyde + NADP+ + H2O <=> m-Methylbenzoate + NADPH + H+ (R05664, EC 1.2.1.28). Catalysed by benzaldehyde dehydrogenase (NAD): areC.

[Thiamine biosynthesis, prokaryotes, AIR (+ DXP/glycine) => TMP/TPP (module M00895, partly present)]
1) Sulfur-carrier protein <=> Adenylyl-[sulfur-carrier protein]. Reaction R07459. No gene is listed for this step.
2) Adenylyl-[sulfur-carrier protein] <=> Thiocarboxy-[sulfur-carrier protein]. Reaction R07461. No gene is listed for this step.
3) New starting compound: Glycine <=> Iminoglycine. Glycine + Oxygen <=> Iminoglycine + Hydrogen peroxide (R07463, EC 1.4.3.19). Catalysed by glycine oxidase: AS4_08690.
4) 1-Deoxy-D-xylulose 5-phosphate + Iminoglycine + Thiocarboxy-[sulfur-carrier protein] <=> 2-[(2R,5Z)-2-Carboxy-4-methylthiazol-5(2H)-ylidene]ethyl phosphate. 1-Deoxy-D-xylulose 5-phosphate + Iminoglycine + Thiocarboxy-[sulfur-carrier protein] <=> 2-[(2R,5Z)-2-Carboxy-4-methylthiazol-5(2H)-ylidene]ethyl phosphate + Sulfur-carrier protein + 2 H2O (R10247, EC 2.8.1.10). Catalysed by thiazole synthase: thiG (AS4_26080).
5) 2-[(2R,5Z)-2-Carboxy-4-methylthiazol-5(2H)-ylidene]ethyl phosphate <=> 2-(2-Carboxy-4-methylthiazol-5-yl)ethyl phosphate. Reaction R09977. No gene is listed for this step.
6) New starting compound: Aminoimidazole ribotide <=> 4-Amino-2-methyl-5-(phosphooxymethyl)pyrimidine. Aminoimidazole ribotide + S-Adenosyl-L-methionine <=> 4-Amino-2-methyl-5-(phosphooxymethyl)pyrimidine + 5'-Deoxyadenosine + L-Methionine + Formate + CO (R03472, EC 4.1.99.17). Catalysed by phosphomethylpyrimidine synthase: thiC (AS4_41020).
7) 4-Amino-2-methyl-5-(phosphooxymethyl)pyrimidine <=> 4-Amino-5-hydroxymethyl-2-methylpyrimidine diphosphate. Reaction R04509 (thiD), as in step 3 of module M00899.
8) 4-Amino-5-hydroxymethyl-2-methylpyrimidine diphosphate + 2-(2-Carboxy-4-methylthiazol-5-yl)ethyl phosphate <=> Thiamin monophosphate. 4-Amino-5-hydroxymethyl-2-methylpyrimidine diphosphate + 2-(2-Carboxy-4-methylthiazol-5-yl)ethyl phosphate <=> Thiamin monophosphate + Diphosphate + CO2 (R10712, EC 2.5.1.3). Catalysed by thiamine-phosphate pyrophosphorylase: thiE.
9) Thiamin monophosphate <=> Thiamin diphosphate. ATP + Thiamin monophosphate <=> ADP + Thiamin diphosphate (R00617, EC 2.7.4.16). Catalysed by thiamine-monophosphate kinase: thiL (AS4_00930).

[Purine degradation, xanthine => urea (module M00546, partly present)]
1) Xanthine <=> Urate. Reaction R02103 or R02107. No gene is listed for this step.
2) Urate <=> 5-Hydroxyisourate. Urate + NADH + H+ + Oxygen <=> 5-Hydroxyisourate + NAD+ + H2O (R09514, EC 1.14.13.113). Catalysed by FAD-dependent urate hydroxylase: AS4_22300.
3) 5-Hydroxyisourate <=> 5-Hydroxy-2-oxo-4-ureido-2,5-dihydro-1H-imidazole-5-carboxylate. 5-Hydroxyisourate + H2O <=> 5-Hydroxy-2-oxo-4-ureido-2,5-dihydro-1H-imidazole-5-carboxylate (R06601, EC 3.5.2.17). Catalysed by 5-hydroxyisourate hydrolase: AS4_22340, AS4_30950.
4) 5-Hydroxy-2-oxo-4-ureido-2,5-dihydro-1H-imidazole-5-carboxylate <=> (S)-Allantoin. 5-Hydroxy-2-oxo-4-ureido-2,5-dihydro-1H-imidazole-5-carboxylate <=> (S)-Allantoin + CO2 (R06604, EC 4.1.1.97). Catalysed by 2-oxo-4-hydroxy-4-carboxy-5-ureidoimidazoline decarboxylase: AS4_22350.
5) (S)-Allantoin <=> Allantoate. (S)-Allantoin + H2O <=> Allantoate (R02425, EC 3.5.2.5). Catalysed by allantoinase: AS4_22360.
6) Allantoate <=> Urea. Allantoate + H2O <=> (S)-Ureidoglycolate + Urea (R02422, EC 3.5.3.4). Catalysed by allantoicase: alc (AS4_22310).

[Nicotinate degradation, nicotinate => fumarate (module M00622, partly present)]
1) Nicotinate <=> 6-Hydroxynicotinate. Reaction R09473. No gene is listed for this step.
2) 6-Hydroxynicotinate <=> 2,5-Dihydroxypyridine. 6-Hydroxynicotinate + NADH + Oxygen + H+ <=> 2,5-Dihydroxypyridine + NAD+ + CO2 + H2O (R08764, EC 1.14.13.114). Catalysed by 6-hydroxynicotinate 3-monooxygenase: AS4_40070.
3) 2,5-Dihydroxypyridine <=> N-Formylmaleamic acid. 2,5-Dihydroxypyridine + Oxygen <=> N-Formylmaleamic acid (R09125, EC 1.13.11.9). Catalysed by 2,5-dihydroxypyridine 5,6-dioxygenase: AS4_40080.
4) N-Formylmaleamic acid <=> Maleamate. N-Formylmaleamic acid + H2O <=> Maleamate + Formate (R09126, EC 3.5.1.106). Catalysed by N-formylmaleamate deformylase: AS4_40060.
5) Maleamate <=> Maleic acid. Maleic acid + Ammonia <=> Maleamate + H2O (R03540, EC 3.5.1.107). Catalysed by maleamate amidohydrolase: AS4_40040.
6) Maleic acid <=> Fumarate (R01087, EC 5.2.1.1). Catalysed by maleate isomerase: AS4_40050.

[Leucine degradation, leucine => acetoacetate + acetyl-CoA (module M00036, partly present)]
1) L-Leucine <=> 4-Methyl-2-oxopentanoate. L-Leucine + 2-Oxoglutarate <=> 4-Methyl-2-oxopentanoate + L-Glutamate (R01090, EC 2.6.1.42). Catalysed by branched-chain amino acid aminotransferase: ilvE.
2) 4-Methyl-2-oxopentanoate + Enzyme N6-(lipoyl)lysine => [Dihydrolipoyllysine-residue (2-methylpropanoyl)transferase] S-(3-methylbutanoyl)dihydrolipoyllysine. Reaction R07601 then R07602. No gene is listed for this step.
3) [Dihydrolipoyllysine-residue (2-methylpropanoyl)transferase] S-(3-methylbutanoyl)dihydrolipoyllysine <=> 3-Methylbutanoyl-CoA + Enzyme N6-(dihydrolipoyl)lysine. Reaction R04097. No gene is listed for this step.
4) Enzyme N6-(dihydrolipoyl)lysine <=> Enzyme N6-(lipoyl)lysine. Reaction R07618 (AS4_05230, lpd, acoD), as in step 6 of module M00009.
5) From the product of step 3: 3-Methylbutanoyl-CoA <=> 3-Methylcrotonyl-CoA. 3-Methylbutanoyl-CoA + FAD <=> 3-Methylcrotonyl-CoA + FADH2 (R04095, EC 1.3.8.7). Catalysed by acyl-CoA dehydrogenase: AS4_14630, AS4_21100, AS4_22600, fadE.
6) 3-Methylcrotonyl-CoA <=> 3-Methylglutaconyl-CoA. Reaction R04138. No gene is listed for this step.
7) 3-Methylglutaconyl-CoA <=> (S)-3-Hydroxy-3-methylglutaryl-CoA. Reaction R02085. No gene is listed for this step.
8) (S)-3-Hydroxy-3-methylglutaryl-CoA <=> Acetoacetate. (S)-3-Hydroxy-3-methylglutaryl-CoA <=> Acetyl-CoA + Acetoacetate (R01360, EC 4.1.3.4). Catalysed by hydroxymethylglutaryl-CoA lyase: hmgL (AS4_30230).

[Tyrosine degradation, tyrosine => homogentisate (module M00044, partly present)]
1) L-Tyrosine <=> 3-(4-Hydroxyphenyl)pyruvate. L-Tyrosine + 2-Oxoglutarate <=> 3-(4-Hydroxyphenyl)pyruvate + L-Glutamate (R00734, EC 2.6.1.1, 2.6.1.57, 2.6.1.9). Catalysed by aspartate aminotransferase: aspB; histidinol-phosphate aminotransferase: hisC; aromatic-amino-acid transaminase: tyrB.
2) 3-(4-Hydroxyphenyl)pyruvate <=> Homogentisate. 3-(4-Hydroxyphenyl)pyruvate + Oxygen <=> Homogentisate + CO2 (R02521, EC 1.13.11.27). Catalysed by 4-hydroxyphenylpyruvate dioxygenase: hpd (AS4_32480).
3) Homogentisate <=> 4-Maleylacetoacetate. Reaction R02519. No gene is listed for this step.
4) 4-Maleylacetoacetate <=> 4-Fumarylacetoacetate (R03181, EC 5.2.1.2). Catalysed by maleylacetoacetate isomerase: AS4_32450.
5) 4-Fumarylacetoacetate <=> Acetoacetate + Fumarate. Acetoacetate + Fumarate <=> 4-Fumarylacetoacetate + H2O (R01364, EC 3.7.1.2). Catalysed by fumarylacetoacetase: AS4_32440.

[Pyrimidine degradation, uracil => 3-hydroxypropanoate (module M00939, partly present)]
1) Uracil <=> (Z)-3-Ureidoacrylate peracid. Uracil + Reduced FMN + Oxygen <=> (Z)-3-Ureidoacrylate peracid + FMN (R09936, EC 1.14.99.46). Catalysed by pyrimidine oxygenase: rutA (AS4_29280); flavin reductase: AS4_08190, rutF (AS4_29250).
2) (Z)-3-Ureidoacrylate peracid <=> (Z)-3-Peroxyaminoacrylate. (Z)-3-Ureidoacrylate peracid + H2O <=> (Z)-3-Peroxyaminoacrylate + Carbamate (R09947, EC 3.5.1.110). Catalysed by ureidoacrylate peracid hydrolase: rutB (AS4_29270).
3) (Z)-3-Peroxyaminoacrylate <=> Aminoacrylate (R09982). Catalysed by aminoacrylate peracid reductase: rutC (AS4_29260).
4) Aminoacrylate <=> 3-Oxopropanoate. Aminoacrylate + H2O <=> 3-Oxopropanoate + Ammonia (R09983, EC 3.5.1.-). Catalysed by aminoacrylate hydrolase: rutD (AS4_29300).
5) 3-Oxopropanoate <=> 3-Hydroxypropanoate. Reaction R09289. No gene is listed for this step.

[Adenine ribonucleotide degradation, AMP => Urate (module M00958, partly present)]
1) AMP <=> IMP. Reaction R00181. No gene is listed for this step.
2) IMP <=> Inosine. IMP + H2O <=> Inosine + Orthophosphate (R01126, EC 3.1.3.5, 3.1.3.-). Catalysed by 5'/3'-nucleotidase: surE (AS4_16920); 5'-nucleotidase / UDP-sugar diphosphatase: AS4_43200; GMP/IMP 5'-nucleotidase: AS4_24290.
3) From the substrate of step 1: AMP <=> Adenosine. AMP + H2O <=> Adenosine + Orthophosphate (R00183, EC 3.1.3.5). Catalysed by 5'/3'-nucleotidase: surE; 5'-nucleotidase / UDP-sugar diphosphatase: AS4_43200.
4) Adenosine <=> Inosine. Adenosine + H2O <=> Inosine + Ammonia (R01560, EC 3.5.4.4). Catalysed by purine-nucleoside/S-methyl-5'-thioadenosine phosphorylase / adenosine deaminase: AS4_10450.
5) Inosine <=> Hypoxanthine. Inosine + Orthophosphate <=> Hypoxanthine + alpha-D-Ribose 1-phosphate (R01863, EC 2.4.2.1). Catalysed by purine-nucleoside/S-methyl-5'-thioadenosine phosphorylase / adenosine deaminase: AS4_10450; purine/pyrimidine-nucleoside phosphorylase: AS4_03100, AS4_23390.
6) Hypoxanthine <=> Xanthine. Reaction R01768 or R01769. No gene is listed for this step.
7) Xanthine <=> Urate. Reaction R02103 or R02107. No gene is listed for this step.

[GABA biosynthesis, prokaryotes, putrescine => GABA (module M00136, partly present)]
1) Putrescine <=> gamma-L-Glutamylputrescine. ATP + L-Glutamate + Putrescine <=> ADP + Orthophosphate + gamma-L-Glutamylputrescine (R07414, EC 6.3.1.11). Catalysed by gamma-glutamylputrescine synthase: puuA (AS4_00340).
2) gamma-L-Glutamylputrescine <=> gamma-Glutamyl-gamma-aminobutyraldehyde. Reaction R07415. No gene is listed for this step.
3) gamma-Glutamyl-gamma-aminobutyraldehyde <=> 4-(L-gamma-Glutamylamino)butanoate. gamma-Glutamyl-gamma-aminobutyraldehyde + NAD+ + H2O <=> 4-(L-gamma-Glutamylamino)butanoate + NADH + H+ (R07417, EC 1.2.1.99). Catalysed by 4-(gamma-glutamylamino)butanal dehydrogenase: AS4_22270. Alternatively: gamma-Glutamyl-gamma-aminobutyraldehyde + NADP+ + H2O <=> 4-(L-gamma-Glutamylamino)butanoate + NADPH + H+ (R07418, EC 1.2.1.99). Catalysed by 4-(gamma-glutamylamino)butanal dehydrogenase: AS4_22270.
4) 4-(L-gamma-Glutamylamino)butanoate <=> 4-Aminobutanoate. Reaction R07419. No gene is listed for this step.

[C1-unit interconversion, prokaryotes (module M00140, partly present)]
1) Tetrahydrofolate <=> 5,10-Methylenetetrahydrofolate. Reaction R00945 (glyA), as in step 1 of module M00346.
2) 5,10-Methylenetetrahydrofolate <=> 5,10-Methenyltetrahydrofolate. 5,10-Methylenetetrahydrofolate + NADP+ <=> 5,10-Methenyltetrahydrofolate + NADPH (R01220, EC 1.5.1.5). Catalysed by methylenetetrahydrofolate dehydrogenase (NADP+) / methenyltetrahydrofolate cyclohydrolase: folD (AS4_10570).
3) 5,10-Methenyltetrahydrofolate <=> 10-Formyltetrahydrofolate. 5,10-Methenyltetrahydrofolate + H2O <=> 10-Formyltetrahydrofolate + H+ (R01655, EC 3.5.4.9). Catalysed by methylenetetrahydrofolate dehydrogenase (NADP+) / methenyltetrahydrofolate cyclohydrolase: folD.
4) 10-Formyltetrahydrofolate <=> Tetrahydrofolate. Reaction R00943. No gene is listed for this step.

[Assimilatory sulfate reduction, sulfate => H2S (module M00176, partly present)]
1) Sulfate <=> Adenylyl sulfate. ATP + Sulfate <=> Diphosphate + Adenylyl sulfate (R00529, EC 2.7.7.4). Catalysed by sulfate adenylyltransferase subunit 1: cysN (AS4_08820); sulfate adenylyltransferase subunit 2: cysD (AS4_08810).
2) Adenylyl sulfate <=> 3'-Phosphoadenylyl sulfate. Reaction R00509. No gene is listed for this step.
3) 3'-Phosphoadenylyl sulfate <=> Sulfite. Thioredoxin + 3'-Phosphoadenylyl sulfate <=> Thioredoxin disulfide + Sulfite + Adenosine 3',5'-bisphosphate (R02021, EC 1.8.4.8). Catalysed by phosphoadenosine phosphosulfate reductase: cysH (AS4_32770).
4) Sulfite <=> Hydrogen sulfide. Hydrogen sulfide + 3 NADP+ + 3 H2O <=> Sulfite + 3 NADPH + 3 H+ (R00858, EC 1.8.1.2). Catalysed by sulfite reductase (NADPH) flavoprotein alpha-component: AS4_24170, AS4_36070; sulfite reductase (NADPH) hemoprotein beta-component: cysI (AS4_37620).

[Isoleucine biosynthesis, pyruvate => 2-oxobutanoate (module M00535, partly present)]
1) Pyruvate <=> (R)-2-Methylmalate. Reaction R07399. No gene is listed for this step.
2) (R)-2-Methylmalate <=> 2-Methylmaleate. (R)-2-Methylmalate <=> 2-Methylmaleate + H2O (R03896, EC 4.2.1.35). Catalysed by 3-isopropylmalate/(R)-2-methylmalate dehydratase large subunit: leuC; 3-isopropylmalate/(R)-2-methylmalate dehydratase small subunit: leuD.
3) 2-Methylmaleate <=> D-erythro-3-Methylmalate. 2-Methylmaleate + H2O <=> D-erythro-3-Methylmalate (R03898, EC 4.2.1.35). Catalysed by 3-isopropylmalate/(R)-2-methylmalate dehydratase large subunit: leuC; 3-isopropylmalate/(R)-2-methylmalate dehydratase small subunit: leuD.
4) D-erythro-3-Methylmalate <=> 2-Oxobutanoate. 2-Oxobutanoate + CO2 + NADH + H+ <=> D-erythro-3-Methylmalate + NAD+ (R00994, EC 1.1.1.85). Catalysed by 3-isopropylmalate dehydrogenase: leuB.

[Assimilatory nitrate reduction, nitrate => ammonia (module M00531, partly present)]
1) Nitrate <=> Nitrite. Nitrite + Acceptor + H2O <=> Nitrate + Reduced acceptor (R00798, EC 1.7.99.-). Catalysed by assimilatory nitrate reductase catalytic subunit: nasA (AS4_11730).
2) Nitrite <=> Ammonia. Ammonia + 3 NAD+ + 2 H2O <=> Nitrite + 3 NADH + 3 H+ (R00787, EC 1.7.1.15, 1.7.1.4). Catalysed by nitrite reductase (NADH) large subunit: nasD (AS4_11710); nitrite reductase [NAD(P)H] large subunit: AS4_11720. Alternatively: Ammonia + 3 NADP+ + 2 H2O <=> Nitrite + 3 NADPH + 3 H+ (R00789, EC 1.7.1.4). Catalysed by nitrite reductase [NAD(P)H] large subunit: AS4_11720.

[Fatty acid biosynthesis, initiation (module M00082, partly present)]
1) Acetyl-CoA <=> Malonyl-CoA. ATP + Acetyl-CoA + HCO3- <=> ADP + Orthophosphate + Malonyl-CoA (R00742, EC 6.4.1.2). Catalysed by acetyl-CoA carboxylase, biotin carboxylase subunit: accC (AS4_24130); acetyl-CoA carboxylase carboxyl transferase subunit alpha: accA (AS4_07260); acetyl-CoA carboxylase carboxyl transferase subunit beta: accD (AS4_36660); acetyl-CoA carboxylase biotin carboxyl carrier protein: accB (AS4_24120); acetyl-CoA/propionyl-CoA/long-chain acyl-CoA carboxylase, biotin carboxylase, biotin carboxyl carrier protein: AS4_04720.
2) Malonyl-CoA <=> Malonyl-[acyl-carrier protein]. Malonyl-CoA + Acyl-carrier protein <=> CoA + Malonyl-[acyl-carrier protein] (R01626, EC 2.3.1.39). Catalysed by [acyl-carrier-protein] S-malonyltransferase: fabD (AS4_36570).
3) From the substrate of step 1: Acetyl-CoA <=> Acetyl-[acyl-carrier protein]. Reaction R01624. No gene is listed for this step.
4) Acetyl-[acyl-carrier protein] + Malonyl-[acyl-carrier protein] <=> Acetoacetyl-[acp]. Reaction R04355 (fabB), as in step 1 of module M00083.

[Guanine ribonucleotide degradation, GMP => Urate (module M00959, partly present)]
1) GMP <=> Guanosine. GMP + H2O <=> Guanosine + Orthophosphate (R01227, EC 3.1.3.5, 3.1.3.-). Catalysed by 5'/3'-nucleotidase: surE; 5'-nucleotidase / UDP-sugar diphosphatase: AS4_43200; GMP/IMP 5'-nucleotidase: AS4_24290.
2) Guanosine <=> Guanine. Guanosine + Orthophosphate <=> Guanine + alpha-D-Ribose 1-phosphate (R02147, EC 2.4.2.1). Catalysed by purine-nucleoside/S-methyl-5'-thioadenosine phosphorylase / adenosine deaminase: AS4_10450; purine/pyrimidine-nucleoside phosphorylase: AS4_03100, AS4_23390.
3) Guanine <=> Xanthine. Guanine + H2O <=> Xanthine + Ammonia (R01676, EC 3.5.4.3). Catalysed by guanine deaminase: guaD (AS4_43550).
4) Xanthine <=> Urate. Reaction R02103 or R02107. No gene is listed for this step.

[Dimethylsulfoniopropionate (DMSP) degradation, cleavage pathway, DMSP => acetyl-CoA (module M00991, partly present)]
1) S,S-Dimethyl-beta-propiothetin <=> Dimethyl sulfide + 3-Hydroxypropanoate. Reaction R13452. No gene is listed for this step.
2) 3-Hydroxypropanoate <=> 3-Oxopropanoate (R13457). Catalysed by 3-hydroxypropionate dehydrogenase: AS4_30120.
3) 3-Oxopropanoate <=> Acetyl-CoA. 3-Oxopropanoate + CoA + NAD+ <=> Acetyl-CoA + CO2 + NADH + H+ (R00705, EC 1.2.1.18, 1.2.1.27). Catalysed by malonate-semialdehyde dehydrogenase (acetylating) / methylmalonate-semialdehyde dehydrogenase: mmsA (AS4_07960), mmsA (AS4_11540), mmsA (AS4_21950), mmsA (AS4_30130). Alternatively: 3-Oxopropanoate + CoA + NADP+ <=> Acetyl-CoA + CO2 + NADPH + H+ (R00706, EC 1.2.1.18). Catalysed by malonate-semialdehyde dehydrogenase (acetylating) / methylmalonate-semialdehyde dehydrogenase: mmsA.

[C10-C20 isoprenoid biosynthesis, bacteria (module M00364, partly present)]
1) Dimethylallyl diphosphate + Isopentenyl diphosphate <=> Geranyl diphosphate. Dimethylallyl diphosphate + Isopentenyl diphosphate <=> Diphosphate + Geranyl diphosphate (R01658, EC 2.5.1.1). Catalysed by farnesyl diphosphate synthase: ispA (AS4_09650).
2) Geranyl diphosphate + Isopentenyl diphosphate <=> trans,trans-Farnesyl diphosphate. Geranyl diphosphate + Isopentenyl diphosphate <=> Diphosphate + trans,trans-Farnesyl diphosphate (R02003, EC 2.5.1.10). Catalysed by farnesyl diphosphate synthase: ispA.
3) trans,trans-Farnesyl diphosphate + Isopentenyl diphosphate <=> Geranylgeranyl diphosphate. Reaction R02061. No gene is listed for this step.

[Methionine degradation (module M00035, partly present)]
1) L-Methionine <=> S-Adenosyl-L-methionine. Orthophosphate + Diphosphate + S-Adenosyl-L-methionine <=> ATP + L-Methionine + H2O (R00177, EC 2.5.1.6). Catalysed by S-adenosylmethionine synthetase: metK (AS4_25800).
2) S-Adenosyl-L-methionine <=> S-Adenosyl-L-homocysteine. Reaction R04858. No gene is listed for this step.
3) S-Adenosyl-L-homocysteine <=> L-Homocysteine. S-Adenosyl-L-homocysteine + H2O <=> Adenosine + L-Homocysteine (R00192, EC 3.13.2.1). Catalysed by adenosylhomocysteinase: ahcY (AS4_30840).
4) L-Serine + L-Homocysteine <=> L-Cystathionine. Reaction R01290. No gene is listed for this step.

[Acylglycerol degradation (module M00098, partly present)]
1) Triacylglycerol <=> 1,2-Diacyl-sn-glycerol. Triacylglycerol + H2O <=> 1,2-Diacyl-sn-glycerol + Fatty acid (R02250, EC 3.1.1.3). Catalysed by triacylglycerol lipase: AS4_03490, AS4_03500, AS4_30460, AS4_31290.
2) 1,2-Diacyl-sn-glycerol <=> 1-Acylglycerol. 1,2-Diacyl-sn-glycerol + H2O <=> 1-Acylglycerol + Fatty acid (R02687, EC 3.1.1.3). Catalysed by triacylglycerol lipase: AS4_03490, AS4_03500, AS4_30460, AS4_31290.
3) 1-Acylglycerol <=> Glycerol. Reaction R01351. No gene is listed for this step.

[UDP-Glc biosynthesis, Glc => UDP-Glc (module M00549, partly present)]
1) alpha-D-Glucose <=> alpha-D-Glucose 6-phosphate. Reaction R01786 or R02189. No gene is listed for this step.
2) alpha-D-Glucose 6-phosphate <=> D-Glucose 1-phosphate. D-Glucose 1-phosphate <=> alpha-D-Glucose 6-phosphate (R00959, EC 5.4.2.2). Catalysed by phosphomannomutase / phosphoglucomutase: algC (AS4_09010).
3) D-Glucose 1-phosphate <=> UDP-glucose. UTP + D-Glucose 1-phosphate <=> Diphosphate + UDP-glucose (R00289, EC 2.7.7.9). Catalysed by UTP--glucose-1-phosphate uridylyltransferase: galU (AS4_42430).

[Toluene degradation, toluene => benzoate (module M00538, partly present)]
1) Toluene <=> Benzyl alcohol. Reaction R02550. No gene is listed for this step.
2) Benzyl alcohol <=> Benzaldehyde. Benzyl alcohol + NAD+ <=> Benzaldehyde + NADH + H+ (R01763, EC 1.1.1.90). Catalysed by aryl-alcohol dehydrogenase: areB, AS4_21670.
3) Benzaldehyde <=> Benzoate. Benzaldehyde + NAD+ + H2O <=> Benzoate + NADH + H+ (R01419, EC 1.2.1.28). Catalysed by benzaldehyde dehydrogenase (NAD): areC.

[Dimethylsulfoniopropionate (DMSP) degradation, demethylation pathway, DMSP => methanethiol (module M00990, partly present)]
1) S,S-Dimethyl-beta-propiothetin <=> 3-(Methylthio)propanoate. Reaction R10333. No gene is listed for this step.
2) 3-(Methylthio)propanoate <=> 3-(Methylthio)propanoyl-CoA. ATP + 3-(Methylthio)propanoate + CoA <=> AMP + Diphosphate + 3-(Methylthio)propanoyl-CoA (R10820, EC 6.2.1.44). Catalysed by 3-(methylthio)propionyl---CoA ligase: AS4_06980, alkK (AS4_14660), alkK (AS4_18790).
3) 3-(Methylthio)propanoyl-CoA <=> 3-(Methylthio)acryloyl-CoA. 3-(Methylthio)propanoyl-CoA + Acceptor <=> 3-(Methylthio)acryloyl-CoA + Reduced acceptor (R11130, EC 1.3.99.41). Catalysed by 3-(methylsulfanyl)propanoyl-CoA dehydrogenase: acdA (AS4_06950), acdB (AS4_06960), AS4_39510.
4) 3-(Methylthio)acryloyl-CoA <=> Methanethiol + Acetaldehyde. Reaction R10936. No gene is listed for this step.

[Further reactions]
* (25R)-3alpha,7alpha,12alpha-Trihydroxy-5beta-cholestan-26-oyl-CoA <=> (25S)-3alpha,7alpha,12alpha-Trihydroxy-5beta-cholestan-26-oyl-CoA (R08734, EC 5.1.99.4). Catalysed by alpha-methylacyl-CoA racemase: mcr (AS4_36790).
* (25R)-3alpha,7alpha-Dihydroxy-5beta-cholestanoyl-CoA <=> (25S)-3alpha,7alpha-Dihydroxy-5beta-cholestanoyl-CoA (R08739, EC 5.1.99.4). Catalysed by alpha-methylacyl-CoA racemase: mcr.
* 3-Hydroxypropionyl-CoA <=> Propenoyl-CoA. 3-Hydroxypropionyl-CoA <=> Propenoyl-CoA + H2O (R03045, EC 4.2.1.17). Catalysed by enoyl-CoA hydratase: dcaE, AS4_21910, paaF; 3-hydroxyacyl-CoA dehydrogenase / enoyl-CoA hydratase / 3-hydroxybutyryl-CoA epimerase: fadJ; 3-hydroxyacyl-CoA dehydrogenase / enoyl-CoA hydratase / 3-hydroxybutyryl-CoA epimerase / enoyl-CoA isomerase: fadB.
* Propanoyl-CoA <=> (S)-Methylmalonyl-CoA. ATP + Propanoyl-CoA + HCO3- <=> ADP + Orthophosphate + (S)-Methylmalonyl-CoA (R01859, EC 6.4.1.3). Catalysed by acetyl-CoA/propionyl-CoA/long-chain acyl-CoA carboxylase, biotin carboxylase, biotin carboxyl carrier protein: AS4_04720.
* 3-Oxo-OPC8-CoA <=> OPC6-CoA. OPC6-CoA + Acetyl-CoA <=> CoA + 3-Oxo-OPC8-CoA (R07891, EC 2.3.1.16). Catalysed by acetyl-CoA acyltransferase: fadA.
* 3-Oxo-OPC6-CoA <=> OPC4-CoA. OPC4-CoA + Acetyl-CoA <=> CoA + 3-Oxo-OPC6-CoA (R07895, EC 2.3.1.16). Catalysed by acetyl-CoA acyltransferase: fadA.
* 3-Oxo-OPC4-CoA <=> (+)-7-Isojasmonic acid CoA. (+)-7-Isojasmonic acid CoA + Acetyl-CoA <=> CoA + 3-Oxo-OPC4-CoA (R07899, EC 2.3.1.16). Catalysed by acetyl-CoA acyltransferase: fadA.
